One subsystem of Genome-scale model of Yarrowia lipolytica W29 (Wheeldon-Lab/iyali26_gem), a genome-scale metabolic model of Yarrowia lipolytica: 4 reactions.

1. lignoceric acid transport, ER membrane-ER
   lignoceric acid [endosomal membrane] <-> lignoceric acid [endoplasmic reticulum]

2. cerotic acid transport, ER membrane-ER
   cerotic acid [endosomal membrane] <-> cerotic acid [endoplasmic reticulum]

3. ergosterol transport, ER-ER membrane
   ergosterol [endoplasmic reticulum] <-> ergosterol [endosomal membrane]

4. phosphate transport, ER-ER membrane
   phosphate [endoplasmic reticulum] -> phosphate [endosomal membrane]

Subsystem: Transport, ER to ER membrane